GCA_029023785.1 (dienerlab/2026_strain_course): glycolysis IV (plant cytosol)
Organism: an organism or community that the file does not name
37 reactions and 11 genes.

reaction | equation | compartment | EC | gene rule | PMID
2-phospho-D-glycerate hydro-lyase (phosphoenolpyruvate-forming) | 2-Phospho-D-glycerate <=> H2O + Phosphoenolpyruvate | cytosol | 4.2.1.11 | CP118955_1_679 | -
ATP:pyruvate 2-O-phosphotransferase | H+ + ADP + Phosphoenolpyruvate => Pyruvate + ATP | cytosol | 2.7.1.40 | CP118955_1_1646 | -
GTP:pyruvate 2-O-phosphotransferase | H+ + Phosphoenolpyruvate + GDP => Pyruvate + GTP | cytosol | 2.7.1.40 | CP118955_1_1646 | -
CTP:pyruvate 2-O-phosphotransferase | H+ + Phosphoenolpyruvate + CDP => Pyruvate + CTP | cytosol | 2.7.1.40 | CP118955_1_1646 | -
CTP:D-fructose-6-phosphate 1-phosphotransferase | CTP + D-fructose-6-phosphate => H+ + CDP + D-fructose-1,6-bisphosphate | cytosol | 2.7.1.11 | CP118955_1_1647 | -
D-fructose-1,6-bisphosphate D-glyceraldehyde-3-phosphate-lyase (glycerone-phosphate-forming) | D-fructose-1,6-bisphosphate <=> Glycerone-phosphate + Glyceraldehyde3-phosphate | cytosol | 4.1.2.13 | CP118955_1_1843 | -
D-glyceraldehyde-3-phosphate aldose-ketose-isomerase | Glyceraldehyde3-phosphate <=> Glycerone-phosphate | cytosol | 5.3.1.1 | CP118955_1_678 | -
Sedoheptulose 1,7-bisphosphate D-glyceraldehyde-3-phosphate-lyase | Sedoheptulose 1,7-bisphosphate <=> Glycerone-phosphate + D-Erythrose4-phosphate | cytosol | 4.1.2.13 | CP118955_1_1843 | -
D-Fructose 1-phosphate D-glyceraldehyde-3-phosphate-lyase | D-fructose-1-phosphate <=> Glycerone-phosphate + D-Glyceraldehyde | cytosol | 4.1.2.13 | CP118955_1_1843 | -
beta-D-fructose-1,6-bisphosphate D-glyceraldehyde-3-phosphate-lyase (glycerone-phosphate-forming) | 1,6-di-O-phosphonato-beta-D-fructofuranose <=> Glycerone-phosphate + Glyceraldehyde3-phosphate | cytosol | 4.1.2.13 | CP118955_1_1843 | -
D-glyceraldehyde 3-phosphate:NADP+ oxidoreductase | H2O + NADP + Glyceraldehyde3-phosphate => 2 H+ + NADPH + 3-Phosphoglycerate | cytosol | 1.2.1.9 | - | -
ATP:3-phospho-D-glycerate 1-phosphotransferase | ATP + 3-Phosphoglycerate <=> ADP + 1,3-Bisphospho-D-glycerate | cytosol | 2.7.2.3 | CP118955_1_677 | -
D-Glyceraldehyde-3-phosphate:NAD+ oxidoreductase(phosphorylating) | Phosphate + NAD + Glyceraldehyde3-phosphate <=> H+ + NADH + 1,3-Bisphospho-D-glycerate | cytosol | 1.2.1.12 | CP118955_1_1352 or CP118955_1_676 | -
2-Phospho-D-glycerate 2,3-phosphomutase | 2-Phospho-D-glycerate <=> 3-Phosphoglycerate | cytosol | 5.4.2.11 | CP118955_1_1034 or CP118955_1_50 or CP118956_1_111 | -
CTP:Sedoheptulose 7-phosphate 1-phosphotransferase | CTP + Sedoheptulose7-phosphate => H+ + CDP + Sedoheptulose 1,7-bisphosphate | cytosol | 2.7.1.11 | CP118955_1_1647 | -
CTP:D-Tagatose 6-phosphate 1-phosphotransferase | CTP + D-Tagatose 6-phosphate => H+ + CDP + D-Tagatose 1,6-biphosphate | cytosol | 2.7.1.11 | CP118955_1_1647 | -
CTP:D-fructose-6-phosphate 1-phosphotransferase | CTP + 6-O-phosphonato-beta-D-fructofuranose => H+ + CDP + 1,6-di-O-phosphonato-beta-D-fructofuranose | cytosol | 2.7.1.11 | CP118955_1_1647 | -
UTP:pyruvate 2-O-phosphotransferase | H+ + UDP + Phosphoenolpyruvate => Pyruvate + UTP | cytosol | 2.7.1.40 | CP118955_1_1646 | -
UTP:D-fructose-6-phosphate 1-phosphotransferase | UTP + D-fructose-6-phosphate => H+ + UDP + D-fructose-1,6-bisphosphate | cytosol | 2.7.1.11 | CP118955_1_1647 | -
UTP:Sedoheptulose 7-phosphate 1-phosphotransferase | UTP + Sedoheptulose7-phosphate => H+ + UDP + Sedoheptulose 1,7-bisphosphate | cytosol | 2.7.1.11 | CP118955_1_1647 | -
UTP:D-Tagatose 6-phosphate 1-phosphotransferase | UTP + D-Tagatose 6-phosphate => H+ + UDP + D-Tagatose 1,6-biphosphate | cytosol | 2.7.1.11 | CP118955_1_1647 | -
UTP:D-fructose-6-phosphate 1-phosphotransferase | UTP + 6-O-phosphonato-beta-D-fructofuranose => H+ + UDP + 1,6-di-O-phosphonato-beta-D-fructofuranose | cytosol | 2.7.1.11 | CP118955_1_1647 | -
ITP:pyruvate 2-O-phosphotransferase | H+ + Phosphoenolpyruvate + IDP => Pyruvate + ITP | cytosol | 2.7.1.40 | CP118955_1_1646 | -
ITP:D-fructose-6-phosphate 1-phosphotransferase | ITP + D-fructose-6-phosphate => H+ + IDP + D-fructose-1,6-bisphosphate | cytosol | 2.7.1.11 | CP118955_1_1647 | -
ITP:Sedoheptulose 7-phosphate 1-phosphotransferase | ITP + Sedoheptulose7-phosphate => H+ + IDP + Sedoheptulose 1,7-bisphosphate | cytosol | 2.7.1.11 | CP118955_1_1647 | -
ITP:D-Tagatose 6-phosphate 1-phosphotransferase | ITP + D-Tagatose 6-phosphate => H+ + IDP + D-Tagatose 1,6-biphosphate | cytosol | 2.7.1.11 | CP118955_1_1647 | -
ITP:D-fructose-6-phosphate 1-phosphotransferase | ITP + 6-O-phosphonato-beta-D-fructofuranose => H+ + IDP + 1,6-di-O-phosphonato-beta-D-fructofuranose | cytosol | 2.7.1.11 | CP118955_1_1647 | -
dATP:pyruvate 2-O-phosphotransferase | H+ + Phosphoenolpyruvate + dADP => Pyruvate + dATP | cytosol | 2.7.1.40 | CP118955_1_1646 | -
dGTP:pyruvate 2-O-phosphotransferase | H+ + Phosphoenolpyruvate + dGDP => Pyruvate + dGTP | cytosol | 2.7.1.40 | CP118955_1_1646 | -
NTP:pyruvate O2-phosphotransferase | H+ + Phosphoenolpyruvate + NDP => Pyruvate + NTP | cytosol | 2.7.1.40 | CP118955_1_1646 | -
ATP:D-fructose-6-phosphate 1-phosphotransferase | ATP + D-fructose-6-phosphate => H+ + ADP + D-fructose-1,6-bisphosphate | cytosol | 2.7.1.11 | CP118955_1_1647 | -
diphosphate:D-fructose-6-phosphate 1-phosphotransferase | PPi + D-fructose-6-phosphate => Phosphate + H+ + D-fructose-1,6-bisphosphate | cytosol | 2.7.1.90 | CP118955_1_1647 | -
ATP:Sedoheptulose 7-phosphate 1-phosphotransferase | ATP + Sedoheptulose7-phosphate => H+ + ADP + Sedoheptulose 1,7-bisphosphate | cytosol | 2.7.1.11 | CP118955_1_1647 | -
ATP:D-tagatose-6-phosphate 1-phosphotransferase | ATP + D-Tagatose 6-phosphate => H+ + ADP + D-Tagatose 1,6-biphosphate | cytosol | 2.7.1.11 | CP118955_1_1647 | -
3-Phospho-D-erythronate hydro-lyase | 3-Phospho-D-erythronate <=> H2O + Phosphoenol-4-deoxy-3-tetrulosonate | cytosol | 4.2.1.11 | CP118955_1_679 | -
diphosphate:beta-D-fructose-6-phosphate 1-phosphotransferase | PPi + 6-O-phosphonato-beta-D-fructofuranose => Phosphate + H+ + 1,6-di-O-phosphonato-beta-D-fructofuranose | cytosol | 2.7.1.90 | CP118955_1_1647 | -
ATP:D-fructose-6-phosphate 1-phosphotransferase | ATP + 6-O-phosphonato-beta-D-fructofuranose => H+ + ADP + 1,6-di-O-phosphonato-beta-D-fructofuranose | cytosol | 2.7.1.11 | CP118955_1_1647 | -

Genes: CP118955_1_1646, CP118955_1_679, CP118955_1_1647, CP118955_1_678, CP118955_1_1352, CP118955_1_676, CP118955_1_1843, CP118955_1_677, CP118955_1_1034, CP118955_1_50, CP118956_1_111